AGORA2 Enterococcus faecium EnGen0312: Purine synthesis
Organism: Enterococcus faecium EnGen0312
11 reactions and 13 genes.

reaction | equation | compartment | EC | gene rule | PMID
adenylsuccinate lyase | N6-(1,2-Dicarboxyethyl)-AMP <=> AMP + Fumarate | cytosol | 4.3.2.2 | (purB [WP_002288023.1] or UKQ_RS18330) or (UKQ_RS18330 or purB [WP_002288023.1]) | -
adenylosuccinate lyase | (S)-2-[5-Amino-1-(5-phospho-D-ribosyl)imidazole-4-carboxamido]succinate <=> 5-Amino-1-(5-Phospho-D-ribosyl)imidazole-4-carboxamide + Fumarate | cytosol | 4.3.2.2 | (UKQ_RS18330 or purB [WP_002288023.1]) or (UKQ_RS18330 or purB [WP_002288023.1]) | -
Phosphoribosylaminoimidazolecarboxamide Formyltransferase | 10-Formyltetrahydrofolate + 5-Amino-1-(5-Phospho-D-ribosyl)imidazole-4-carboxamide <=> 5-Formamido-1-(5-phospho-D-ribosyl)imidazole-4-carboxamide + 5,6,7,8-Tetrahydrofolate | cytosol | 2.1.2.3 | 1158652.3.1383_12.peg | -
IMP Cyclohydrolase | H2O + IMP <=> 5-Formamido-1-(5-phospho-D-ribosyl)imidazole-4-carboxamide | cytosol | 2.1.2.3, 3.5.4.10 | 1158652.3.1383_12.peg | -
Glutamine Phosphoribosyldiphosphate Amidotransferase | L-glutamine + H2O + 5-Phospho-alpha-D-ribose 1-diphosphate => L-glutamate + Diphosphate + 5-Phospho-beta-D-ribosylamine | cytosol | 2.4.2.14 | 1158652.3.1386.peg | -
phosphoribosylglycinamide synthetase | ATP + Glycine + 5-Phospho-beta-D-ribosylamine => ADP + N1-(5-Phospho-D-ribosyl)glycinamide + H+ + phosphate | cytosol | 6.3.4.13 | 1158652.3.1382.peg | -
phosphoribosylglycinamide formyltransferase, irreversible | 10-Formyltetrahydrofolate + N1-(5-Phospho-D-ribosyl)glycinamide => N2-Formyl-N1-(5-phospho-D-ribosyl)glycinamide + H+ + 5,6,7,8-Tetrahydrofolate | cytosol | 2.1.2.2 | 1158652.3.1384_3.peg | -
Phosphoribosylformylglycinamidine Synthase | ATP + N2-Formyl-N1-(5-phospho-D-ribosyl)glycinamide + L-glutamine + H2O => ADP + 2-(Formamido)-N1-(5-phospho-D-ribosyl)acetamidine + L-glutamate + H+ + phosphate | cytosol | 6.3.5.3 | 1158652.3.1387_5.peg or 1158652.3.1388_6.peg or 1158652.3.1389_7.peg | -
phosphoribosylaminoimidazole synthase | ATP + 2-(Formamido)-N1-(5-phospho-D-ribosyl)acetamidine => ADP + 5-amino-1-(5-phospho-D-ribosyl)imidazole + 2 H+ + phosphate | cytosol | 6.3.3.1 | 1158652.3.1385_8.peg | -
Phosphoribosylaminoimidazole carboxylase | 5-amino-1-(5-phospho-D-ribosyl)imidazole + ATP + Bicarbonate => 5-amino-1-(5-phospho-D-ribosyl)imidazole-4-carboxylate + ADP + H+ + phosphate | cytosol | 4.1.1.21 | 1158652.3.1393_9.peg or 1158652.3.1394_22.peg | -
phosphoribosylaminoimidazolesuccinocarboxamide synthase | 5-amino-1-(5-phospho-D-ribosyl)imidazole-4-carboxylate + L-aspartate + ATP => (S)-2-[5-Amino-1-(5-phospho-D-ribosyl)imidazole-4-carboxamido]succinate + ADP + H+ + phosphate | cytosol | 6.3.2.6 | 1158652.3.1390_10.peg | -